model_Cauris2020 (icakin/Candidas): Retinol metabolism
Organism: an organism or community that the file does not name
3 reactions and 4 genes.

1. Bathorhodopsin <=> Lumirhodopsin
   C05914_Bathorhodopsin <-> C05915_Lumirhodopsin  (cytoplasmic)
   KEGG R05041

2. Lumirhodopsin <=> Metarhodopsin
   C05915_Lumirhodopsin <-> C05916_Metarhodopsin  (cytoplasmic)
   KEGG R06194

3. Retinol + NAD+ <=> Retinal + NADH + H+, EC 1.1.1.105, 1.1.1.1
   C00473_Retinol + C00003_NAD+ <-> C00376_Retinal + C00004_NADH + C00080_H+  (cytoplasmic)
   Genes: XP_085450897.1 or XP_085454475.1 or XP_085455234.1 or XP_085455283.1
   KEGG R02124